Lactobacillus brevis TMW 1.313 (Tjmoutinho/Lactobacillus): Drug metabolism - cytochrome P450
Organism: Levilactobacillus brevis
3 reactions and 4 genes.
The model file names no subsystems; reactions are grouped by the subsystem or pathway that their identifiers have in BiGG, VMH, KEGG or MetaCyc, so a group may be only a fragment of its pathway.

1. 4-hydroxy-5-phenyltetrahydro-1,3-oxazin-2-one:NAD+ oxidoreductase (rxn11838_c), EC 1.1.1.1
   NAD + 4-Hydroxy-5-phenyltetrahydro-1,3-oxazin-2-one ⇌ NADH + H+ + 5-Phenyl-1,3-oxazinane-2,4-dione  (cytosol)
   Genes: 1580__SBML_DOT4SBML_DOT__peg_._2148 or 1580__SBML_DOT4SBML_DOT__peg_._286 or 1580__SBML_DOT4SBML_DOT__peg_._553 or 1580__SBML_DOT4SBML_DOT__peg_._722

2. alcophosphamide:NAD+ oxidoreductase (rxn11809_c), EC 1.1.1.1
   NADH + H+ + Aldophosphamide ⇌ NAD + Alcophosphamide  (cytosol)
   Genes: 1580__SBML_DOT4SBML_DOT__peg_._2148 or 1580__SBML_DOT4SBML_DOT__peg_._286 or 1580__SBML_DOT4SBML_DOT__peg_._553 or 1580__SBML_DOT4SBML_DOT__peg_._722

3. 2-phenyl-1,3-propanediol monocarbamate:NAD+ oxidoreductase (rxn11834_c), EC 1.1.1.1
   NAD + 2-Phenyl-1,3-propanediol monocarbamate ⇌ NADH + H+ + 3-Carbamoyl-2-phenylpropionaldehyde  (cytosol)
   Genes: 1580__SBML_DOT4SBML_DOT__peg_._2148 or 1580__SBML_DOT4SBML_DOT__peg_._286 or 1580__SBML_DOT4SBML_DOT__peg_._553 or 1580__SBML_DOT4SBML_DOT__peg_._722